One subsystem of 1031746.3 (emmamglass/PATHGENN), a genome-scale metabolic model of Campylobacter hyointestinalis subsp. hyointestinalis LMG 9260: 5 reactions and 6 genes.
The model file names no subsystems; reactions are grouped by the subsystem or pathway that their identifiers have in BiGG, VMH, KEGG or MetaCyc, so a group may be only a fragment of its pathway.
Identifiers like chyo:CHH_0748 are KEGG genes, often of other species, which seem to stand in for this genome's matching genes.

- Propionate + ATP <-> Propionyl phosphate + ADP in the cytosol. ATP:propanoate phosphotransferase (EC 2.7.2.1, 2.7.2.15), encoded by chyo:CHH_0748.
- Propionyl-CoA + Phosphate <-> CoA + Propionyl phosphate in the cytosol. PTAALT-RXN (EC 2.3.1.-, 2.3.1.222, 2.3.1.8), encoded by chyo:CHH_0749.
- 2-Oxopropanal + NADPH + H+ <-> Acetol + NADP in the cytosol. R02528 (EC 1.1.1.-), encoded by chyo:CHH_1304 or chyo:CHH_0209.
- 1-Aminocyclopropane-1-carboxylate + H2O <-> NH3 + 2-Oxobutyrate in the cytosol. 1-Aminocyclopropane-1-Carboxylate Deaminase (EC 3.5.99.7, 4.1.99.4-), encoded by chyo:CHH_1181.
- cis-2-Methylaconitate + H2O <-> Methylisocitrate in the cytosol. 2-Methylisocitrate Dehydratase (EC 4.2.1.99), encoded by chyo:CHH_0906.

Subsystem: Propanoate metabolism